Pathway: Biofilm formation - Pseudomonas aeruginosa - Pseudomonas monteilii SB3101
KEGG pathway pmot02025
Organism: Pseudomonas monteilii SB3101 (Prokaryotes > Bacteria > other Gammaproteobacteria > Pseudomonas)
Projected from a reference pathway through KEGG orthologs, so not all of it need apply to this organism.
Class: Cellular Processes > Cellular community - prokaryotes

Surface colonization and subsequent biofilm formation and development provide numerous advantages to microorganisms. The main key actors relevant in the regulation of biofilm formation by Pseudomonas aeruginosa include cAMP/Vfr signaling, quorum sensing (QS) systems, Gac/Rsm pathway, and c-di-GMP signaling. cAMP/Vfr signaling regulates the transcription of hundreds of genes encoding diverse virulence factors, including the type 2 secretion system and type 3 secretion system and their associated toxins, type IV pili, and flagella. It is demonstrated that the accumulation of cAMP inhibits the attachment phase of biofilm formation. The QS systems are arranged hierarchically with the las system positively regulating both the rhl and PQS systems. These three QS systems are involved in the regulation of virulence factor production, biofilm maturation, and motility phenotypes. GacS/GacA two-component system is promoting the expression of two small regulatory RNAs, RsmY and RsmZ, which sequester the translational repressor RsmA. Titration of RsmA induces the production of sessile and biofilm determinants, whereas free RsmA leads to a planktonic and more virulent lifestyle. c-di-GMP is a ubiquitous bacterial second messenger. Synthesis and degradation of c-di-GMP is facilitated by diguanylate cyclases (DGC) and phosphodiesterases (PDE). High intracellular levels of c-di-GMP evoke the processes leading to the production of biofilm matrix, while a decrease in its level causes an increase in cell motility and transition into the planktonic forms of growth.

Interactions and regulation (reference wiring, genes placed by orthology):
- Key: -> activation, -| inhibition, => induced expression, =| repressed expression, --- binding, -+- dissociation, ..> indirect effect, -/- lost interaction, ... state change.
- the complex of X970_23495 [chpC] + X970_23510 [pilI] + X970_23505 [pilJ] + X970_23500 [chpA] -> X970_23515 [pilH]; X970_23520 [pilG] (phosphorylation)
- X970_05490 [sagS] -> X970_17715 [hptB] (phosphorylation)
- X970_17715 [hptB] -> X970_17720 [hsbR] (phosphorylation)
- X970_17720 [hsbR] -| X970_17725 [hsbA] (phosphorylation)
- X970_17725 [hsbA] -| X970_17885 [flgM]
- X970_17885 [flgM] -| X970_17650 [fliA]
- X970_16735 [two-component system, sensor histidine kinase] -> X970_17715 [hptB] (phosphorylation)
- X970_09040 [two-component system, sensor histidine kinase] -> X970_17715 [hptB] (phosphorylation)
- X970_22440 [ladS] -> X970_04360 [barA]
- X970_04360 [barA] -> X970_09080 [uvrY]/X970_16365 [uvrY] (phosphorylation)
- X970_04840 [csrA]/X970_15630 [csrA]/X970_18005 [csrA] =| X970_26780 [ppkA] group (X970_26780 [ppkA], X970_13265 [impM], X970_13260 [impL], X970_13270 [impL], X970_13250 [impJ], X970_13280 [impA], X970_13215 [impB], X970_13220 [impC], X970_13275 [hcp], X970_21845 [hcp], X970_22995 [hcp], X970_13235 [impH], X970_13240 [vasG]); X970_04985 [algA]/X970_21375 [algA]/X970_06480 [pslH]
- the complex of X970_03835 [wspA] + X970_03840 [wspB]/X970_03850 [wspD] + X970_03855 [wspE] -> X970_03865 [wspR]; X970_03860 [wspF] (phosphorylation)
- X970_03860 [wspF] -| X970_03835 [wspA]
- X970_22650 [retS] -| X970_04360 [barA]
- 3',5'-Cyclic diGMP -> X970_21330 [alg44]

Genes:
- X970_23505: chemotaxis protein [K02660]
- X970_23510: type IV pili signal transduction protein PilI [K02659]
- X970_23500: chemotaxis protein CheA [K06596]
- X970_23495: chemotaxis protein [K06598]
- X970_23515: chemotaxis protein CheY [K02658]
- X970_23520: chemotaxis protein CheY [K02657]
- X970_23145: ser/threonine protein phosphatase [K03651; EC 3.1.4.53]
- X970_00485: transcriptional regulator [K10914]
- X970_00450: anthranilate synthase subunit I [K01657; EC 4.1.3.27]
- X970_00465: anthranilate synthase subunit II [K01658; EC 4.1.3.27]
- X970_04360: chemotaxis protein CheY [K07678; EC 2.7.13.3]
- X970_22440: sensor histidine kinase [K20971]
- X970_22650: sensor histidine kinase [K20972]
- X970_09080: LuxR family transcriptional regulator [K07689]
- X970_16365: chemotaxis protein CheY [K07689]
- X970_04840: carbon storage regulator [K03563]
- X970_15630: carbon storage regulator CsrA [K03563]
- X970_18005: carbon storage regulator [K03563]
- X970_05490: histidine kinase [K20973; EC 2.7.13.3]
- X970_16735: sensor histidine kinase [K20974; EC 2.7.13.3]
- X970_09040: sensor histidine kinase [K20975; EC 2.7.13.3]
- X970_17715: sensor histidine kinase [K20976]
- X970_17720: chemotaxis protein CheY [K20977]
- X970_17725: anti-anti-sigma regulatory factor [K20978]
- X970_17885: anti-sigma-28 factor FlgM [K02398]
- X970_17650: RNA polymerase sigma 70 [K02405]
- X970_26780: serine/threonine protein kinase [K11912; EC 2.7.11.1]
- X970_13265: type VI secretion system protein ImpM [K11890]
- X970_13260: ImcF-like family protein [K11891]
- X970_13270: membrane protein [K11891]
- X970_13250: type VI secretion protein [K11893]
- X970_13280: ImpA-like protein [K11902]
- X970_13215: type VI secretion protein [K11901]
- X970_13220: EvpB family type VI secretion protein [K11900]
- X970_13275: Hcp1 family type VI secretion system effector [K11903]
- X970_21845: Hcp1 family type VI secretion system effector [K11903]
- X970_22995: Hcp1 family type VI secretion system effector [K11903]
- X970_13235: ImpH [K11895]
- X970_13240: ATPase [K11907]
- X970_03835: chemotaxis protein [K13487]
- X970_03855: chemotaxis protein CheA [K13490]
- X970_03840: chemotaxis protein CheW [K13488]
- X970_03850: chemotaxis protein CheW [K13489]
- X970_03860: chemotaxis protein CheY [K13491; EC 3.1.1.61]
- X970_03865: diguanylate cyclase [K11444; EC 2.7.7.65]
- X970_08475: diguanylate cyclase [K21021; EC 2.7.7.65]
- X970_21875: DeoR family transcriptional regulator [K21021; EC 2.7.7.65]
- X970_14425: membrane protein [K21023; EC 2.7.7.65]
- X970_20895: diguanylate cyclase [K21024; EC 3.1.4.52]
- X970_04985: mannose-1-phosphate guanylyltransferase [K16011; EC 2.7.7.13, 5.3.1.8]
- X970_21375: mannose-1-phosphate guanylyltransferase [K16011; EC 2.7.7.13, 5.3.1.8]
- X970_06480: glycosyl transferase [K21001]
- X970_21330: hemolysin [K19291; EC 2.4.1.33]

Compounds on the reference map, across all species:
GTP; 3',5'-Cyclic AMP; N-Butyryl-L-homoserine lactone; 2-Heptyl-3-hydroxy-quinolone; 3',5'-Cyclic diGMP; 5'-Phosphoguanylyl(3'->5')guanosine; 2-Heptyl-4(1H)-quinolone; N-3-Oxo-dodecanoyl-L-homoserine lactone

Related pathways:
- Quorum sensing; Flagellar assembly; Bacterial secretion system
